Escherichia_albertii_Metacyc (JunGeng/Microbiota-D3): pyruvate fermentation to propanoate II (acrylate pathway)
Organism: Escherichia albertii
3 reactions and 4 genes.

- acryloyl-CoA + NADH + H+ → NAD+ + propanoyl-CoA in the system. acryloyl-CoA reductase (EC 1.3.1.95), encoded by WP_000178749.1 or WP_059239422.1.
- (R)-lactate + propanoyl-CoA ⇌ (R)-lactoyl-CoA + propanoate in the system. lactate CoA-transferase;(R)-lactate-CoA transferase (EC 2.8.3.1), encoded by WP_059238648.1 or WP_113622725.1.
- acetyl-CoA + propanoate ⇌ acetate + propanoyl-CoA in the system. propionate CoA-transferase;propanoate-CoA transferase (EC 2.8.3.1), encoded by WP_059238648.1 or WP_113622725.1.